De Novo Triacylglycerol Biosynthesis TG(16:0/18:1(11Z)/22:2(13Z,16Z)) (SMP0089225, PW090245)

Organism: Rattus norvegicus
Category: Metabolic
Propagated by homology from PW018698

Summary:
A triglyceride (TG, triacylglycerol, TAG, or triacylglyceride) is an ester derived from glycerol and three fatty acids. Triglycerides are the main constituents of body fat in humans and other animals, as well as vegetable fat. They are also present in the blood to enable the bidirectional transference of adipose fat and blood glucose from the liver, and are a major component of human skin oils (Wikipedia). De novo biosynthesis of triglycerides is also known as the phosphatidic acid pathway, and it is mainly associated with the liver and adipose tissue. All membrane-localized enzymes are coloured dark green in the image. First, dihydroxyacetone phosphate (or glycerone phosphate) from glycolysis is used by the cytosolic enzyme glycerol-3-phosphate dehydrogenase [NAD(+)] to synthesize sn-glycerol 3-phosphate. Second, the mitochondrial outer membrane enzyme glycerol-3-phosphate acyltransferase esterifies an acyl-group to the sn-1 position of sn-glycerol 3-phosphate to form 1-acyl-sn-glycerol 3-phosphate (lysophosphatidic acid or LPA). The next three steps are localized to the endoplasmic reticulum membrane. The enzyme 1-acyl-sn-glycerol-3-phosphate acyltransferase converts LPA into phosphatidic acid (1,2-diacyl-sn-glycerol 3-phosphate) by esterifying an acyl-group to the sn-2 position of the glycerol backbone. Next, magnesium-dependent phosphatidate phosphatase catalyzes the conversion of phosphatidic acid into diacylglycerol. Last, the enzyme diacylglycerol O-acyltransferase synthesizes triacylglycerol from diacylglycerol and a fatty acyl-CoA.

Proteins:
Glycerol-3-phosphate dehydrogenase [NAD(+)] (Gpd1l, D3ZAP9); Glycerol-3-phosphate acyltransferase 2, mitochondrial (Gpat2, D3ZI76); 1-acylglycerol-3-phosphate O-acyltransferase 1; Lipin 2; Diacylglycerol O-acyltransferase 1 (Dgat1, Q9ERM3)

Metabolites:
Coenzyme A; DG(16:0/18:1(11Z)/0:0); Dihydroxyacetone phosphate; Docosadienoyl-CoA; Glycerol 3-phosphate; Hydrogen Ion; LPA(16:0/0:0); NAD; NADH; PA(16:0/18:1(11Z)); Palmityl-CoA; Phosphate; TG(16:0/18:1(11Z)/22:2(13Z,16Z)); Water; cis-Vaccenoyl-CoA

Reactions:
1. NADH + Dihydroxyacetone phosphate + Hydrogen Ion => NAD + Glycerol 3-phosphate; catalyst: Glycerol-3-phosphate dehydrogenase [NAD(+)], cytoplasmic (Gpd1l)
2. Palmityl-CoA + Glycerol 3-phosphate => Coenzyme A + LPA(16:0/0:0); catalyst: Glycerol-3-phosphate acyltransferase 2, mitochondrial (Gpat2)
3. Transport: LPA(16:0/0:0) [Mitochondrial Outer Membrane] => LPA(16:0/0:0) [Endoplasmic Reticulum Membrane]
4. LPA(16:0/0:0) + cis-Vaccenoyl-CoA => Coenzyme A + PA(16:0/18:1(11Z)); catalyst: 1-acylglycerol-3-phosphate O-acyltransferase 1
5. Water + PA(16:0/18:1(11Z)) => DG(16:0/18:1(11Z)/0:0) + Phosphate; catalyst: Lipin 2
6. DG(16:0/18:1(11Z)/0:0) + Docosadienoyl-CoA => Coenzyme A + TG(16:0/18:1(11Z)/22:2(13Z,16Z)); catalyst: Diacylglycerol O-acyltransferase (Dgat1)

Linked pathways:
Glycolysis via Dihydroxyacetone phosphate